Cardiolipin Biosynthesis CL(16:0/16:1(9Z)/20:3(11Z,14Z,17Z)/16:1(9Z)) (SMP0301737)

Organism: Mus musculus
Category: Metabolite Pathway / Metabolic

Reactions among these elements
1. Dihydroxyacetone phosphate + NADH => Glycerol 3-phosphate + NAD; catalysed by Glycerol-3-phosphate dehydrogenase [NAD(+)], cytoplasmic (Gpd1)

Proteins
Glycerol-3-phosphate dehydrogenase [NAD(+)], cytoplasmic (Gpd1, P13707); Glycerol-3-phosphate dehydrogenase [NAD(+)], cytoplasmic (Gpd1, Q5DTS5); 1-Acyl-sn-glycerol-3-phosphate acyltransferase epsilon (Agpat5, Q9D1E8); 1-acyl-sn-glycerol-3-phosphate acyltransferase epsilon (Agpat5, Q8CGN6); Phosphatidate cytidylyltransferase 2 (Cds2, Q99L43); Phosphatidate cytidylyltransferase 2 (Cds2, Q6NSU1); CDP-diacylglycerol--glycerol-3-phosphate 3-phosphatidyltransferase, mitochondrial (Pgs1, Q8BHF7); CDP-diacylglycerol--glycerol-3-phosphate 3-phosphatidyltransferase, mitochondrial (Pgs1, Q8R4R7); Phosphatidylglycerophosphatase and protein-tyrosine phosphatase 1 (Ptpmt1, Q66GT5); Phosphatidylglycerophosphatase and protein-tyrosine phosphatase 1 (Ptpmt1, Q9D622); Glycerol-3-phosphate acyltransferase; Cardiolipin synthase

Genes in the diagram
Gpam, Crls1

Metabolites
CDP-DG(14:0/14:0); CDP-DG(16:0/14:0); Coenzyme A; Cytidine monophosphate; Cytidine triphosphate; Dihydroxyacetone phosphate; Glycerol 3-phosphate; Hydrogen Ion; LysoPA(16:0/0:0); NAD; NADH; Oleoyl-CoA; PA(16:0/14:0); PG(16:0/16:0); PGP(16:0/14:0); Phosphate; Pyrophosphate; Tetradecanoyl-CoA ; Water

Description
Cardiolipin (CL) is an important component of the inner mitochondrial membrane where it constitutes about 20% of the total lipid composition. It is essential for the optimal function of numerous enzymes that are involved in mitochondrial energy metabolism (Wikipedia). Cardiolipin biosynthesis occurs mainly in the mitochondria, but there also exists an alternative synthesis route for CDP-diacylglycerol that takes place in the endoplasmic reticulum. This second route may supplement this pathway. All membrane-localized enzymes are coloured dark green in the image. First, dihydroxyacetone phosphate (or glycerone phosphate) from glycolysis is used by the cytosolic enzyme glycerol-3-phosphate dehydrogenase [NAD(+)] to synthesize sn-glycerol 3-phosphate. Second, the mitochondrial outer membrane enzyme glycerol-3-phosphate acyltransferase esterifies an acyl-group to the sn-1 position of sn-glycerol 3-phosphate to form 1-acyl-sn-glycerol 3-phosphate (lysophosphatidic acid or LPA). Third, the enzyme 1-acyl-sn-glycerol-3-phosphate acyltransferase converts LPA into phosphatidic acid (PA or 1,2-diacyl-sn-glycerol 3-phosphate) by esterifying an acyl-group to the sn-2 position of the glycerol backbone. PA is then transferred to the inner mitochondrial membrane to continue cardiolipin synthesis. Fourth, magnesium-dependent phosphatidate cytidylyltransferase catalyzes the conversion of PA into CDP-diacylglycerol. Fifth, CDP-diacylglycerol--glycerol-3-phosphate 3-phosphatidyltransferase synthesizes phosphatidylglycerophosphate (PGP). Sixth, phosphatidylglycerophosphatase and protein-tyrosine phosphatase dephosphorylates PGP to form phosphatidylglycerol (PG). Last, cardiolipin synthase catalyzes the synthesis of cardiolipin by transferring a phosphatidyl group from a second CDP-diacylglycerol to PG. It requires a divalent metal cation cofactor.

References
PMID 3027100, PMID 3755721, PMID 3015943, PMID 1721057, PMID 16682971, PMID 16141072